One subsystem of blankName (saracardoso/Metabolic_Models), a genome-scale metabolic model of Homo sapiens: 4034 reactions and 586 genes (part 19 of 21).

reaction | equation | compartment | EC | gene rule | PMID
MAR08618 | ascorbate [cytosol] <=> ascorbate [extracellular] | several | - | - | -
MAR06275 | ascorbate [extracellular] + 2 Na+ [extracellular] => ascorbate [cytosol] + 2 Na+ [cytosol] | several | - | SLC23A2 or SLC23A1 | 12845532 Closed in the default model.
Transport of L-Ascorbate by Svct1 Or Svct2 Transporter | ascorbate [extracellular] + ATP [cytosol] + H2O [cytosol] + 2 Na+ [extracellular] => ADP [cytosol] + ascorbate [cytosol] + H+ [cytosol] + 2 Na+ [cytosol] + Pi [cytosol] | several | - | SLC23A2 or SLC23A1 | 18094143, 11396616, 17222174 Closed in the default model.
MAR05035 | uridine [cytosol] => uridine [extracellular] | several | - | SLC29A1 or SLC29A2 | 12838422, 12006583, 14747464, 16595656, 17187757, 17279066, 7479738 Closed in the default model.
MAR06351 | Na+ [extracellular] + uridine [extracellular] => Na+ [cytosol] + uridine [cytosol] | several | - | SLC28A2 or SLC28A1 | 12856181, 10772724 Closed in the default model.
MAR07719 | uridine [cytosol] <=> uridine [mitochondria] | several | - | SLC29A1 | -
MAR08862 | uridine [cytosol] => uridine [nucleus] | several | - | - | - Closed in the default model.
MAR07718 | uridine [cytosol] => uridine [lysosome] | several | - | SLC29A3 | - Closed in the default model.
MAR06358 | 2 Na+ [extracellular] + uridine [extracellular] => 2 Na+ [cytosol] + uridine [cytosol] | several | - | SLC28A3 | 12856181 Closed in the default model.
Uridine Transport in via Proton Symport Reversible | H+ [extracellular] + uridine [extracellular] => H+ [cytosol] + uridine [cytosol] | several | - | SLC28A3 | - Closed in the default model.
MAR05039 | deoxyadenosine [extracellular] + Na+ [extracellular] => deoxyadenosine [cytosol] + Na+ [cytosol] | several | - | SLC28A1 | 12856181, 10772724 Closed in the default model.
MAR06367 | deoxyadenosine [cytosol] => deoxyadenosine [extracellular] | several | - | SLC29A1 or SLC29A2 | 12838422, 12006583, 14747464, 16595656, 17187757, 17279066, 7479738 Closed in the default model.
MAR06363 | deoxyadenosine [extracellular] + 2 Na+ [extracellular] => deoxyadenosine [cytosol] + 2 Na+ [cytosol] | several | - | SLC28A3 | 12856181 Closed in the default model.
MAR05040 | deoxycytidine [extracellular] + Na+ [extracellular] => deoxycytidine [cytosol] + Na+ [cytosol] | several | - | SLC28A1 | 12856181, 10772724 Closed in the default model.
MAR06368 | deoxycytidine [cytosol] <=> deoxycytidine [extracellular] | several | - | SLC29A1 or SLC29A2 | 12838422, 12006583, 14747464, 16595656, 17187757, 17279066, 7479738
MAR06364 | deoxycytidine [extracellular] + 2 Na+ [extracellular] => deoxycytidine [cytosol] + 2 Na+ [cytosol] | several | - | SLC28A3 | 12856181 Closed in the default model.
MAR08475 | deoxycytidine [cytosol] <=> deoxycytidine [mitochondria] | several | - | SLC29A1 or SLC29A2 | 12838422, 12006583, 14747464, 16595656, 17187757, 17279066, 7479738
MAR08476 | deoxycytidine [cytosol] <=> deoxycytidine [nucleus] | several | - | SLC29A1 or SLC29A2 | 12838422, 12006583, 14747464, 16595656, 17187757, 17279066, 7479738
MAR05041 | deoxyguanosine [extracellular] + Na+ [extracellular] => deoxyguanosine [cytosol] + Na+ [cytosol] | several | - | SLC28A2 | 12856181, 10772724 Closed in the default model.
MAR06366 | deoxyguanosine [cytosol] => deoxyguanosine [extracellular] | several | - | SLC29A1 or SLC29A2 | 12838422, 12006583, 14747464, 16595656, 17187757, 17279066, 7479738 Closed in the default model.
MAR06359 | deoxyguanosine [extracellular] + 2 Na+ [extracellular] => deoxyguanosine [cytosol] + 2 Na+ [cytosol] | several | - | SLC28A3 | 12856181 Closed in the default model.
MAR04997 | deoxyguanosine [cytosol] => deoxyguanosine [mitochondria] | several | - | SLC29A1 or SLC29A2 | 12006583, 16595656, 17187757, 3566277
MAR05444 | ATP [cytosol] + H2O [cytosol] + S-glutathionyl-2-4-dinitrobenzene [cytosol] => ADP [cytosol] + H+ [cytosol] + Pi [cytosol] + S-glutathionyl-2-4-dinitrobenzene [extracellular] | several | - | ABCC5 | - Closed in the default model.
MAR05445 | ATP [cytosol] + H2O [cytosol] + S-glutathionyl-ethacrynic acid [cytosol] => ADP [cytosol] + H+ [cytosol] + Pi [cytosol] + S-glutathionyl-ethacrynic acid [extracellular] | several | - | ABCC5 | - Closed in the default model.
MAR05987 | Fe2+ [extracellular] + H+ [extracellular] => Fe2+ [cytosol] + H+ [cytosol] | several | - | SLC11A1 or SLC11A2 or SLC40A1 | 14530970
MAR09197 | Fe2+ [cytosol] => Fe2+ [extracellular] | several | - | SLC40A1 | -
MAR05420 | Fe2+ [cytosol] => Fe2+ [mitochondria] | several | - | SLC25A37 or SLC25A28 | -
Transport of Iron (Fe2+), Mitochondrial | Fe2+ [cytosol] + H+ [inner mitochondria] => Fe2+ [mitochondria] + H+ [mitochondria] | several | - | - | 10383398, 12755454 Closed in the default model.
MAR05989 | H+ [extracellular] + zinc [extracellular] => H+ [cytosol] + zinc [cytosol] | several | - | SLC7A6 or SLC39A14 or SLC11A2 or SLC39A8 or SLC39A5 or SLC39A6 or SLC39A3 or SLC39A1 or SLC39A4 or SLC39A2 or SLC39A10 | 14530970 Closed in the default model.
MAR06370 | zinc [cytosol] => zinc [extracellular] | several | - | SLC30A1 | 12748859 Closed in the default model.
MAR06059 | H+ [extracellular] + thiamin [extracellular] => H+ [cytosol] + thiamin [cytosol] | several | - | SLC19A2 or SLC19A3 | 14770311 Closed in the default model.
Transport of Thiamine | ATP [cytosol] + H2O [cytosol] + thiamin [cytosol] => ADP [cytosol] + H+ [cytosol] + Pi [cytosol] + thiamin [extracellular] | several | - | - | 10964259, 8254515 Closed in the default model.
Thiamine Transprot (Passive - Red Blood Cell) | thiamin [extracellular] => thiamin [cytosol] | several | - | - | 21749716 Closed in the default model.
Thiamine Transport in via Proton Antiport | H+ [cytosol] + thiamin [extracellular] <=> H+ [extracellular] + thiamin [cytosol] | several | - | SLC19A2 or SLC19A3 | -
MAR06110 | bilirubin [extracellular] + HCO3- [cytosol] + S-glutathionyl-ethacrynic acid [cytosol] => bilirubin [cytosol] + HCO3- [extracellular] + S-glutathionyl-ethacrynic acid [extracellular] | several | - | SLCO1A2 and SLCO1B3 | 14579113, 11076396 Closed in the default model.
MAR06185 | HCO3- [cytosol] + prostaglandin D2 [extracellular] + S-glutathionyl-2-4-dinitrobenzene [cytosol] => HCO3- [extracellular] + prostaglandin D2 [cytosol] + S-glutathionyl-2-4-dinitrobenzene [extracellular] | several | - | SLCO1B1 | 14579113, 11076396 Closed in the default model.
MAR06186 | HCO3- [cytosol] + prostaglandin D2 [extracellular] + S-glutathionyl-ethacrynic acid [cytosol] => HCO3- [extracellular] + prostaglandin D2 [cytosol] + S-glutathionyl-ethacrynic acid [extracellular] | several | - | SLCO1B1 | 14579113, 11076396 Closed in the default model.
MAR06200 | HCO3- [cytosol] + prostaglandin F2alpha [extracellular] + S-glutathionyl-2-4-dinitrobenzene [cytosol] => HCO3- [extracellular] + prostaglandin F2alpha [cytosol] + S-glutathionyl-2-4-dinitrobenzene [extracellular] | several | - | SLCO1B1 | 14579113, 11076396 Closed in the default model.
MAR06201 | HCO3- [cytosol] + prostaglandin F2alpha [extracellular] + S-glutathionyl-ethacrynic acid [cytosol] => HCO3- [extracellular] + prostaglandin F2alpha [cytosol] + S-glutathionyl-ethacrynic acid [extracellular] | several | - | SLCO1B1 | 14579113, 11076396 Closed in the default model.
MAR06354 | deoxyinosine [extracellular] + Na+ [extracellular] => deoxyinosine [cytosol] + Na+ [cytosol] | several | - | SLC28A2 or SLC28A3 | 12856181, 10772724 Closed in the default model.
MAR06369 | deoxyinosine [cytosol] => deoxyinosine [extracellular] | several | - | SLC29A1 or SLC29A2 | 12838422, 12006583, 14747464, 16595656, 17187757, 17279066, 7479738 Closed in the default model.
MAR06365 | deoxyinosine [extracellular] + 2 Na+ [extracellular] => deoxyinosine [cytosol] + 2 Na+ [cytosol] | several | - | SLC28A3 | 12856181 Closed in the default model.
MAR06991 | nitrite [cytosol] <=> nitrite [extracellular] | several | - | - | -
Nitrite Dioxide Transport, Assumed Diffusion | H+ [extracellular] + nitrite [extracellular] => H+ [cytosol] + nitrite [cytosol] | several | - | - | - Closed in the default model.
MAR07629 | ATP [cytosol] + 2 Ca2+ [cytosol] + H2O [cytosol] => ADP [cytosol] + 2 Ca2+ [extracellular] + H+ [cytosol] + Pi [cytosol] | several | 3.6.3.8 | ATP2C1 or ATP2B4 or ATP2C2 or ATP2B3 or ATP2B1 or ATP2A3 or ATP2B2 or ATP2A2 or ATP2A1 | - Closed in the default model.
Na+/Ca2+-NH4+ Antiport | Ca2+ [extracellular] + 4 Na+ [cytosol] + NH4+ [extracellular] <=> Ca2+ [cytosol] + 4 Na+ [extracellular] + NH4+ [cytosol] | several | - | SLC24A1 or SLC24A2 | 10484410, 10662833, 11294880, 12379639, 14770312, 9478004
MAR07630 | Ca2+ [cytosol] + 3 Na+ [extracellular] => Ca2+ [extracellular] + 3 Na+ [cytosol] | several | - | SLC8A3 or SLC8A2 or SLC8A1 | - Closed in the default model.
Calcium (Ca+2) Transport via Diffusion (Extracellular to Cytosol) | Ca2+ [extracellular] => Ca2+ [cytosol] | several | - | - | 21749716 Closed in the default model.
MAR07631 | Ca2+ [cytosol] + K+ [cytosol] + 4 Na+ [extracellular] => Ca2+ [extracellular] + K+ [extracellular] + 4 Na+ [cytosol] | several | - | SLC24A1 or SLC24A4 or SLC24A2 or SLC24A3 or SLC24A5 | - Closed in the default model.
MAR07632 | Ca2+ [cytosol] + 4 Na+ [extracellular] + NH3 [cytosol] => Ca2+ [extracellular] + 4 Na+ [cytosol] + NH3 [extracellular] | several | - | SLC24A1 or SLC24A2 | - Closed in the default model.
Ca ATPase | ATP [cytosol] + Ca2+ [cytosol] + H2O [cytosol] => ADP [cytosol] + Ca2+ [extracellular] + H+ [extracellular] + Pi [cytosol] | several | 3.6.3.6 | ATP2B4 or ATP2B3 or ATP2B1 or ATP2B2 | 7876199, 8396145
Transport of Homocarnosine | Ca2+ [cytosol] + H+ [extracellular] + homocarnosine [cytosol] => Ca2+ [extracellular] + H+ [cytosol] + homocarnosine [extracellular] | several | - | - | 24514908 Closed in the default model.
MAR07639 | D-aspartate [extracellular] + H+ [extracellular] + K+ [cytosol] + 3 Na+ [extracellular] => D-aspartate [cytosol] + H+ [cytosol] + K+ [extracellular] + 3 Na+ [cytosol] | several | - | SLC1A3 or SLC1A6 or SLC1A1 or SLC1A2 or SLC1A7 | - Closed in the default model.
MAR07640 | D-aspartate [cytosol] <=> D-aspartate [peroxisome] | several | - | - | -
D-Aspartate Transport, Extracellular | D-aspartate [cytosol] <=> D-aspartate [extracellular] | several | - | - | -
MAR07650 | ATP [cytosol] + estradiol-17beta 3-glucuronide [cytosol] + H2O [cytosol] => ADP [cytosol] + estradiol-17beta 3-glucuronide [extracellular] + H+ [cytosol] + Pi [cytosol] | several | - | ABCC4 | -
MAR07651 | estradiol-17beta 3-glucuronide [extracellular] + HCO3- [cytosol] => estradiol-17beta 3-glucuronide [cytosol] + HCO3- [extracellular] | several | - | SLCO1A2 or SLCO4A1 or SLCO1B3 or SLCO1B1 or SLCO1C1 | -
MAR07649 | estradiol-17beta 3-glucuronide [cytosol] <=> estradiol-17beta 3-glucuronide [endoplasmic reticulum] | several | - | SLCO1A2 or SLCO4A1 or SLCO1B3 or SLCO1B1 or SLCO1C1 | -
17Beta-Estradiol 3-Glucosiduronic Acid Transport by ABCa8 | ATP [cytosol] + estradiol-17beta 3-glucuronide [extracellular] + H2O [cytosol] => ADP [cytosol] + estradiol-17beta 3-glucuronide [cytosol] + H+ [cytosol] + Pi [cytosol] | several | - | ABCA8 | - Closed in the default model.
MAR07666 | biotin [extracellular] + H+ [extracellular] => biotin [cytosol] + H+ [cytosol] | several | - | SLC16A1 | - Closed in the default model.
MAR07665 | biotin [cytosol] => biotin [nucleus] | several | - | - | - Closed in the default model.
Release of Biotin Across the Basolatral Membrane | biotin [cytosol] => biotin [extracellular] | several | - | - | 1953660, 21749321 Closed in the default model.
MAR07667 | ATP [cytosol] + biotin [extracellular] + H2O [cytosol] + 2 Na+ [extracellular] => ADP [cytosol] + biotin [cytosol] + H+ [cytosol] + 2 Na+ [cytosol] + Pi [cytosol] | several | - | SLC5A6 | -
MAR09609 | biotin [extracellular] + 2 Na+ [extracellular] => biotin [cytosol] + 2 Na+ [cytosol] | several | - | SLC5A6 | -
Biotin Transport via Sodium Symport | ATP [cytosol] + biotin [extracellular] + H2O [cytosol] + Na+ [extracellular] => ADP [cytosol] + biotin [cytosol] + H+ [cytosol] + Na+ [cytosol] + Pi [cytosol] | several | - | SLC5A6 | 10329687, 10334869, 12646417, 15561972, 9516450
Biotin Uptake (Antiport) | biotin [extracellular] + H+ [cytosol] => biotin [cytosol] + H+ [extracellular] | several | - | SLC19A3 | 14770311, 15623830 Closed in the default model.
MAR08015 | vitamin D3 [cytosol] => vitamin D3 [extracellular] | several | - | - | -
MAR08076 | 2 HCO3- [cytosol] + Na+ [cytosol] => 2 HCO3- [extracellular] + Na+ [extracellular] | several | - | SLC4A7 or SLC4A4 or SLC4A9 or SLC4A5 | - Closed in the default model.
MAR08077 | 3 HCO3- [cytosol] + Na+ [cytosol] => 3 HCO3- [extracellular] + Na+ [extracellular] | several | - | SLC4A7 or SLC4A4 or SLC4A9 or SLC4A5 | - Closed in the default model.
MAR08364 | acetone [extracellular] + H+ [extracellular] => acetone [cytosol] + H+ [cytosol] | several | - | SLC16A7 or SLC16A3 or SLC16A1 | - Closed in the default model.
MAR08365 | acetone [cytosol] + H+ [inner mitochondria] => acetone [mitochondria] + H+ [mitochondria] | several | - | SLC16A1 | - Closed in the default model.
Free Diffusion | acetone [mitochondria] => acetone [extracellular] | several | - | - | 4358819
MAR08635 | bilirubin [extracellular] + HCO3- [cytosol] => bilirubin [cytosol] + HCO3- [extracellular] | several | - | SLCO1B1 | - Closed in the default model.
MAR08922 | 2 ATP [cytosol] + 2 H2O [cytosol] + 3 L-metanephrine [cytosol] => 2 ADP [cytosol] + 2 H+ [cytosol] + 3 L-metanephrine [extracellular] + 2 Pi [cytosol] | several | - | - | -
Transport of Metanephrine | L-metanephrine [extracellular] => L-metanephrine [cytosol] | several | - | - | 24870542 Closed in the default model.
Metanephrine Secretion via Secretory Vesicle (ATP Driven) | ATP [cytosol] + H2O [cytosol] + L-metanephrine [cytosol] => ADP [cytosol] + H+ [cytosol] + L-metanephrine [extracellular] + Pi [cytosol] | several | 1.1.1.37 | - | - Closed in the default model.
MAR08923 | ATP [cytosol] + H2O [cytosol] + phylloquinone [extracellular] => ADP [cytosol] + H+ [cytosol] + phylloquinone [cytosol] + Pi [cytosol] | several | - | - | - Closed in the default model.
Transport of Vitamin K into Lymph | phylloquinone [cytosol] => phylloquinone [extracellular] | several | - | - | 18841274 Closed in the default model.
MAR08929 | D-proline [extracellular] + H+ [extracellular] => D-proline [cytosol] + H+ [cytosol] | several | - | SLC36A1 | - Closed in the default model.
D-Proline Transport, Extracellular | D-proline [cytosol] => D-proline [extracellular] | several | - | - | - Closed in the default model.
MAR08932 | HCO3- [cytosol] + prostaglandin D2 [extracellular] => HCO3- [extracellular] + prostaglandin D2 [cytosol] | several | - | SLCO2A1 | - Closed in the default model.
MAR09178 | etiocholanolone [cytosol] <=> etiocholanolone [extracellular] | several | - | - | -
MAR09180 | D-ornithine [cytosol] => D-ornithine [extracellular] | several | - | - | - Closed in the default model.
Transport of Ornithine, Extracellular Space | D-ornithine [cytosol] + H+ [extracellular] <=> D-ornithine [extracellular] + H+ [cytosol] | several | - | - | 12807890
MAR09195 | creatinine [cytosol] <=> creatinine [extracellular] | several | - | SLC22A2 | -
MAR09619 | creatinine [extracellular] + H+ [extracellular] => creatinine [cytosol] + H+ [cytosol] | several | - | SLC47A1 or SLC47A2 | - Closed in the default model.
MAR09649 | coproporphyrin I [cytosol] <=> coproporphyrin I [extracellular] | several | - | - | -
Transport by OATP1B Carriers into Extracellular Space | coproporphyrin I [extracellular] + HCO3- [cytosol] => coproporphyrin I [cytosol] + HCO3- [extracellular] | several | - | SLCO1B3 or SLCO1B1 | 26383540 Closed in the default model.
Transport by Atb Binding Cassette Transporter ABCc2 into Extracellular Space | ATP [cytosol] + coproporphyrin I [cytosol] + H2O [cytosol] => ADP [cytosol] + coproporphyrin I [extracellular] + H+ [cytosol] + Pi [cytosol] | several | 3.6.3.44 | ABCC2 | 19656454 Closed in the default model.
MAR09650 | coproporphyrin III [cytosol] <=> coproporphyrin III [extracellular] | several | - | - | -
Transport by OATP1B Carriers into Extracellular Space | coproporphyrin III [extracellular] + HCO3- [cytosol] => coproporphyrin III [cytosol] + HCO3- [extracellular] | several | 3.6.3.44 | SLCO1B3 or SLCO1B1 or SLCO2B1 | 26383540 Closed in the default model.
Transport by Atb Binding Cassette Transporter ABCc2 into Extracellular Space | ATP [cytosol] + coproporphyrin III [cytosol] + H2O [cytosol] => ADP [cytosol] + coproporphyrin III [extracellular] + H+ [cytosol] + Pi [cytosol] | several | - | ABCC2 or ABCB6 | 19656454, 25573285 Closed in the default model.
MAR02116 | vitamin D3 [cytosol] + H+ [inner mitochondria] => H+ [mitochondria] + vitamin D3 [mitochondria] | several | - | FOSL1 | - Closed in the default model.
Vitamin D3 Transport from Mitochondria | vitamin D3 [mitochondria] => vitamin D3 [cytosol] | several | - | - | - Closed in the default model.
Vitamin D3 Transport in Mitochondria | vitamin D3 [cytosol] => vitamin D3 [mitochondria] | several | - | - | - Closed in the default model.
MAR02127 | calcitriol [cytosol] <=> calcitriol [mitochondria] | several | - | - | -
MAR02141 | calcitriol + H+ + NADPH + O2 => calcitetrol + H2O + NADP+ | mitochondria | 1.14.13.126 | CYP24A1 | -
MAR04743 | 5-aminolevulinate [cytosol] <=> 5-aminolevulinate [mitochondria] | several | - | - | -
MAR06332 | ATP [mitochondria] + dADP [cytosol] => ATP [cytosol] + dADP [mitochondria] | several | - | SLC25A19 | 14598172 Closed in the default model.
MAR07804 | dADP [mitochondria] + dCDP [cytosol] => dADP [cytosol] + dCDP [mitochondria] | several | - | SLC25A19 | - Closed in the default model.
MAR06335 | ADP [mitochondria] + dADP [cytosol] => ADP [cytosol] + dADP [mitochondria] | several | - | SLC25A19 | 14598172 Closed in the default model.
MAR07806 | dADP [mitochondria] + dGDP [cytosol] => dADP [cytosol] + dGDP [mitochondria] | several | - | SLC25A19 | - Closed in the default model.
MAR07812 | dADP [cytosol] + dUDP [mitochondria] => dADP [mitochondria] + dUDP [cytosol] | several | - | SLC25A19 | - Closed in the default model.
MAR07831 | dADP [mitochondria] + dUTP [cytosol] => dADP [cytosol] + dUTP [mitochondria] | several | - | SLC25A19 | - Closed in the default model.
MAR07820 | dADP [cytosol] + dTDP [mitochondria] => dADP [mitochondria] + dTDP [cytosol] | several | - | SLC25A19 | - Closed in the default model.
MAR07838 | dADP [mitochondria] + dTTP [cytosol] => dADP [cytosol] + dTTP [mitochondria] | several | - | SLC25A19 | - Closed in the default model.
MAR07844 | dADP [mitochondria] + dCTP [cytosol] => dADP [cytosol] + dCTP [mitochondria] | several | - | SLC25A19 | - Closed in the default model.
MAR07847 | dADP [mitochondria] + dGTP [cytosol] => dADP [cytosol] + dGTP [mitochondria] | several | - | SLC25A19 | - Closed in the default model.
MAR07854 | dADP [mitochondria] + dATP [cytosol] => dADP [cytosol] + dATP [mitochondria] | several | - | SLC25A19 | - Closed in the default model.
MAR07808 | dTDP [cytosol] + dUDP [mitochondria] => dTDP [mitochondria] + dUDP [cytosol] | several | - | SLC25A19 | - Closed in the default model.
MAR07818 | dGDP [cytosol] + dTDP [mitochondria] => dGDP [mitochondria] + dTDP [cytosol] | several | - | SLC25A19 | - Closed in the default model.
MAR07829 | dGDP [mitochondria] + dUTP [cytosol] => dGDP [cytosol] + dUTP [mitochondria] | several | - | SLC25A19 | - Closed in the default model.
MAR06333 | ATP [mitochondria] + dGDP [cytosol] => ATP [cytosol] + dGDP [mitochondria] | several | - | SLC25A19 | 14598172 Closed in the default model.
MAR07837 | dGDP [mitochondria] + dTTP [cytosol] => dGDP [cytosol] + dTTP [mitochondria] | several | - | SLC25A19 | - Closed in the default model.
MAR06336 | ADP [mitochondria] + dGDP [cytosol] => ADP [cytosol] + dGDP [mitochondria] | several | - | SLC25A19 | 14598172 Closed in the default model.
MAR07843 | dCTP [cytosol] + dGDP [mitochondria] => dCTP [mitochondria] + dGDP [cytosol] | several | - | SLC25A19 | - Closed in the default model.
MAR07810 | dGDP [cytosol] + dUDP [mitochondria] => dGDP [mitochondria] + dUDP [cytosol] | several | - | SLC25A19 | - Closed in the default model.
MAR07851 | dGDP [mitochondria] + dGTP [cytosol] => dGDP [cytosol] + dGTP [mitochondria] | several | - | SLC25A19 | - Closed in the default model.
MAR07824 | dCDP [mitochondria] + dGDP [cytosol] => dCDP [cytosol] + dGDP [mitochondria] | several | - | SLC25A19 | - Closed in the default model.
MAR07814 | dCDP [cytosol] + dUDP [mitochondria] => dCDP [mitochondria] + dUDP [cytosol] | several | - | SLC25A19 | - Closed in the default model.
MAR07830 | dATP [cytosol] + dCDP [mitochondria] => dATP [mitochondria] + dCDP [cytosol] | several | - | SLC25A19 | - Closed in the default model.
MAR07822 | dCDP [cytosol] + dTDP [mitochondria] => dCDP [mitochondria] + dTDP [cytosol] | several | - | SLC25A19 | - Closed in the default model.
MAR07832 | dCDP [mitochondria] + dUTP [cytosol] => dCDP [cytosol] + dUTP [mitochondria] | several | - | SLC25A19 | - Closed in the default model.
MAR07825 | ADP [mitochondria] + dCDP [cytosol] => ADP [cytosol] + dCDP [mitochondria] | several | - | SLC25A19 | - Closed in the default model.
MAR07840 | dCDP [mitochondria] + dTTP [cytosol] => dCDP [cytosol] + dTTP [mitochondria] | several | - | SLC25A19 | - Closed in the default model.
MAR07826 | ATP [mitochondria] + dCDP [cytosol] => ATP [cytosol] + dCDP [mitochondria] | several | - | SLC25A19 | - Closed in the default model.
MAR07841 | dCDP [mitochondria] + dCTP [cytosol] => dCDP [cytosol] + dCTP [mitochondria] | several | - | SLC25A19 | - Closed in the default model.
MAR07852 | dCDP [mitochondria] + dGTP [cytosol] => dCDP [cytosol] + dGTP [mitochondria] | several | - | SLC25A19 | - Closed in the default model.
MAR07815 | ATP [mitochondria] + dTDP [cytosol] => ATP [cytosol] + dTDP [mitochondria] | several | - | SLC25A19 | - Closed in the default model.
MAR07827 | dTDP [mitochondria] + dUTP [cytosol] => dTDP [cytosol] + dUTP [mitochondria] | several | - | SLC25A19 | -
MAR07816 | ADP [mitochondria] + dTDP [cytosol] => ADP [cytosol] + dTDP [mitochondria] | several | - | SLC25A19 | - Closed in the default model.
MAR07836 | dTDP [mitochondria] + dTTP [cytosol] => dTDP [cytosol] + dTTP [mitochondria] | several | - | SLC25A19 | - Closed in the default model.
MAR07856 | dTDP [cytosol] => dTDP [nucleus] | several | - | - | - Closed in the default model.
MAR07848 | dATP [cytosol] + dTDP [mitochondria] => dATP [mitochondria] + dTDP [cytosol] | several | - | SLC25A19 | - Closed in the default model.
MAR07850 | dGTP [cytosol] + dTDP [mitochondria] => dGTP [mitochondria] + dTDP [cytosol] | several | - | SLC25A19 | - Closed in the default model.
MAR06334 | ATP [mitochondria] + dUDP [cytosol] => ATP [cytosol] + dUDP [mitochondria] | several | - | SLC25A19 | 14598172 Closed in the default model.
MAR07828 | dUDP [mitochondria] + dUTP [cytosol] => dUDP [cytosol] + dUTP [mitochondria] | several | - | SLC25A19 | - Closed in the default model.
MAR06337 | ADP [mitochondria] + dUDP [cytosol] => ADP [cytosol] + dUDP [mitochondria] | several | - | SLC25A19 | 14598172 Closed in the default model.
MAR07835 | dTTP [cytosol] + dUDP [mitochondria] => dTTP [mitochondria] + dUDP [cytosol] | several | - | SLC25A19 | - Closed in the default model.
MAR07858 | dUDP [cytosol] => dUDP [nucleus] | several | - | - | - Closed in the default model.
MAR07839 | dATP [cytosol] + dUDP [mitochondria] => dATP [mitochondria] + dUDP [cytosol] | several | - | SLC25A19 | - Closed in the default model.
MAR07842 | dCTP [cytosol] + dUDP [mitochondria] => dCTP [mitochondria] + dUDP [cytosol] | several | - | SLC25A19 | - Closed in the default model.
MAR07849 | dGTP [cytosol] + dUDP [mitochondria] => dGTP [mitochondria] + dUDP [cytosol] | several | - | SLC25A19 | - Closed in the default model.
MAR07853 | dATP [cytosol] + dGDP [mitochondria] => dATP [mitochondria] + dGDP [cytosol] | several | - | SLC25A19 | - Closed in the default model.
MAR09179 | D-ornithine [cytosol] => D-ornithine [peroxisome] | several | - | - | - Closed in the default model.
Transport of Ornithine, Peroxisomal | D-ornithine [peroxisome] + H+ [cytosol] <=> D-ornithine [cytosol] + H+ [peroxisome] | several | - | - | 12807890
MAR05424 | N-acetylneuraminate [cytosol] <=> N-acetylneuraminate [nucleus] | several | - | - | -
MAR08828 | PI pool [cytosol] <=> PI pool [nucleus] | several | - | - | -
MAR08894 | GMP [cytosol] => GMP [nucleus] | several | - | - | - Closed in the default model.
MAR07196 | H+ [cytosol] + N-acetylneuraminate [cytosol] <=> H+ [lysosome] + N-acetylneuraminate [lysosome] | several | - | SLC17A5 | -
MAR07727 | GMP [cytosol] => GMP [lysosome] | several | - | - | - Closed in the default model.
MAR07331 | GMP [cytosol] <=> GMP [Golgi apparatus] | several | - | - | -
MAR07733 | GDP-L-fucose [cytosol] + GMP [Golgi apparatus] <=> GDP-L-fucose [Golgi apparatus] + GMP [cytosol] | several | - | SLC35C1 | -
MAR00020 | cholesterol-ester pool [cytosol] => cholesterol-ester pool [endoplasmic reticulum] | several | - | - | - Closed in the default model.
MAR00466 | PS-LD pool [cytosol] => PS-LD pool [endoplasmic reticulum] | several | - | - | - Closed in the default model.
MAR00467 | PI pool [cytosol] => PI pool [endoplasmic reticulum] | several | - | - | - Closed in the default model.
MAR01672 | 7alpha-hydroxycholest-4-en-3-one [cytosol] <=> 7alpha-hydroxycholest-4-en-3-one [endoplasmic reticulum] | several | - | - | 12543708
Active Transport | 7alpha-hydroxycholest-4-en-3-one [endoplasmic reticulum] + ATP [endoplasmic reticulum] + H2O [endoplasmic reticulum] => 7alpha-hydroxycholest-4-en-3-one [cytosol] + ADP [endoplasmic reticulum] + H+ [endoplasmic reticulum] + Pi [endoplasmic reticulum] | several | - | - | 12543708 Closed in the default model.
Transport of 7Alpha-Hydroxycholest-4-En-3-One, Active Transport | 7alpha-hydroxycholest-4-en-3-one [cytosol] + ATP [cytosol] + H2O [cytosol] => ADP [cytosol] + H+ [cytosol] + Pi [cytosol] + 7alpha-hydroxycholest-4-en-3-one [extracellular] | several | - | ABCB11 or ABCC3 or ABCC11 | 19498215 Closed in the default model.
Transport of 7Alpha-Hydroxycholest-4-En-3-One, Sodium Symport | 7alpha-hydroxycholest-4-en-3-one [cytosol] + Na+ [cytosol] <=> Na+ [extracellular] + 7alpha-hydroxycholest-4-en-3-one [extracellular] | several | - | SLC10A1 | 19498215
MAR05203 | apoB100 [cytosol] => apoB100 [endoplasmic reticulum] | several | - | - | 12006608 Closed in the default model.
MAR05211 | apoE [cytosol] => apoE [endoplasmic reticulum] | several | - | - | 12006608 Closed in the default model.
MAR09177 | etiocholanolone [cytosol] <=> etiocholanolone [endoplasmic reticulum] | several | - | - | -
Transport of 3Alpha-Hydroxy-5Beta-Androstan-17-One, Endoplasmatic Reticulum | ATP [cytosol] + etiocholanolone [endoplasmic reticulum] + H2O [cytosol] => ADP [cytosol] + etiocholanolone [cytosol] + H+ [cytosol] + Pi [cytosol] | several | - | - | 15290871 Closed in the default model.
Transport of 3Alpha-Hydroxy-5Beta-Androstan-17-One, Extracellular | ATP [cytosol] + etiocholanolone [cytosol] + H2O [cytosol] => ADP [cytosol] + etiocholanolone [extracellular] + H+ [cytosol] + Pi [cytosol] | several | - | ABCB1 | 15290871 Closed in the default model.
Transport of Pristanoyl Coenzyme A, Peroxisomal | Pristanoyl Coenzyme A [peroxisome] <=> Pristanoyl Coenzyme A [cytosol] | several | - | - | -
Transport of Pristanoylcoa from Cytosol to Peroxisomes. | ATP [cytosol] + H2O [cytosol] + Pristanoyl Coenzyme A [cytosol] => ADP [cytosol] + H+ [cytosol] + Pi [cytosol] + Pristanoyl Coenzyme A [peroxisome] | several | - | ABCD3 | 11356164 Closed in the default model.
Phosphatidylserine Flippase | ATP [cytosol] + H2O [cytosol] + PS-LD pool [extracellular] => ADP [cytosol] + H+ [cytosol] + Pi [cytosol] + PS-LD pool [cytosol] | several | - | ATP8A1 or ATP10A | 10198212, 10856717, 11353404 Closed in the default model.
Phosphatidylserine Flippase | ATP [cytosol] + H2O [cytosol] + PS-LD pool [cytosol] => ADP [cytosol] + H+ [cytosol] + Pi [cytosol] + PS-LD pool [mitochondria] | several | - | ATP8A1 or ATP10A | 10198212, 10856717, 11353404
Transport of Phosphatidylserine | PS-LD pool [extracellular] <=> PS-LD pool [cytosol] | several | 2.7.8.8 | - | -
Phosphatidylserine Transport by ABCa1 | ATP [cytosol] + H2O [cytosol] + PS-LD pool [cytosol] => ADP [cytosol] + H+ [cytosol] + Pi [cytosol] + PS-LD pool [extracellular] | several | - | ABCA1 | -
Cholesterol Ester Transporter | cholesterol-ester pool [extracellular] <=> cholesterol-ester pool [cytosol] | several | - | - | 12840657
Transport of Cholesterol Ester | cholesterol-ester pool [cytosol] => cholesterol-ester pool [extracellular] | several | - | - | - Closed in the default model.
Free Diffusion | HCO3- [cytosol] => HCO3- [mitochondria] | several | - | - | 911815 Closed in the default model.
Release of B12 by SIMPle Diffusion | cobamide-coenzyme [cytosol] => cobamide-coenzyme [extracellular] | several | - | - | - Closed in the default model.
Transport of Adenosylcobalamin into the Intestine | cobamide-coenzyme [extracellular] => cobamide-coenzyme [cytosol] | several | - | CUBN and CBLIF and AMN | 19832808 Closed in the default model.
Transport of Glycylproline by the Apical Pept1 Amino Acid Transporters | H+ [extracellular] + Glycylproline [extracellular] => H+ [cytosol] + Glycylproline [cytosol] | several | - | SLC15A1 | 7858848, 14965252, 14977407, 10330047 Closed in the default model.
Transport of Glycylproline | Glycylproline [cytosol] <=> Glycylproline [extracellular] | several | - | - | 24870542
Transport of Leucylleucine by the Apical Pept1 Amino Acid Transporters | H+ [extracellular] + Leucylleucine [extracellular] => H+ [cytosol] + Leucylleucine [cytosol] | several | - | SLC15A1 | 7858848, 14965252, 14977407, 10330047 Closed in the default model.
Transport of Leucylleucine, Reversible | Leucylleucine [cytosol] <=> Leucylleucine [extracellular] | several | - | - | 24870542
Transport of Prolylglycine by the Apical Pept1 Amino Acid Transporters | H+ [extracellular] + L-Prolinylglycine [extracellular] => H+ [cytosol] + L-Prolinylglycine [cytosol] | several | - | SLC15A1 | 7858848, 14965252, 14977407, 10330047 Closed in the default model.
Transport of Prolylglycine | L-Prolinylglycine [cytosol] <=> L-Prolinylglycine [extracellular] | several | - | - | 24870542
Vitamin Transport by ABCa4 | ATP [cytosol] + H2O [cytosol] + retinal [extracellular] => ADP [cytosol] + H+ [cytosol] + Pi [cytosol] + retinal [cytosol] | several | - | ABCA4 | - Closed in the default model.
Transport of Retinal | retinal [cytosol] <=> retinal [extracellular] | several | - | - | 24870542
Transport of O-Propanoylcarnitine | Na+ [cytosol] + O-propanoylcarnitine [cytosol] => Na+ [extracellular] + O-propanoylcarnitine [extracellular] | several | - | SLC22A5 | -
Transport of O-Propanoylcarnitine | O-propanoylcarnitine [extracellular] => O-propanoylcarnitine [cytosol] | several | - | - | - Closed in the default model.
Transport of O-Propanoylcarnitine, Sodium Symport | O-propanoylcarnitine [cytosol] => O-propanoylcarnitine [extracellular] | several | - | - | - Closed in the default model.
Transport of 6Z,9Z-Octadecadienoylcarnitine | (6Z,9Z)-octadecadienoylcarnitine [cytosol] + Na+ [cytosol] => Na+ [extracellular] + (6Z,9Z)-octadecadienoylcarnitine [extracellular] | several | - | SLC22A5 | - Closed in the default model.
Transport of 6Z,9Z-Octadecadienoylcarnitine | (6Z,9Z)-octadecadienoylcarnitine [extracellular] <=> (6Z,9Z)-octadecadienoylcarnitine [cytosol] | several | - | - | -
Transport of L-Oleoylcarnitine | Na+ [cytosol] + octadecenoylcarnitine(5) [cytosol] => Na+ [extracellular] + octadecenoylcarnitine(5) [extracellular] | several | - | SLC22A5 | - Closed in the default model.
Transport of L-Oleoylcarnitine | octadecenoylcarnitine(5) [extracellular] <=> octadecenoylcarnitine(5) [cytosol] | several | - | - | -
Transport of O-Octadecanoyl-R-Carnitine | Na+ [cytosol] + stearoylcarnitine [cytosol] => Na+ [extracellular] + stearoylcarnitine [extracellular] | several | - | SLC22A5 | -
Transport of O-Octadecanoyl-R-Carnitine | stearoylcarnitine [extracellular] => stearoylcarnitine [cytosol] | several | - | - | - Closed in the default model.
Transport of Palmitoleoyl-Carnitine | Na+ [cytosol] + palmitoleoyl-carnitine [cytosol] => Na+ [extracellular] + palmitoleoyl-carnitine [extracellular] | several | - | SLC22A5 | - Closed in the default model.
Transport of Palmitoleoyl-Carnitine | palmitoleoyl-carnitine [extracellular] => palmitoleoyl-carnitine [cytosol] | several | - | - | - Closed in the default model.
Transport of Elaidic Carnitine, Sodium Symport | (9E)-octadecenoylcarnitine [cytosol] + Na+ [cytosol] => Na+ [extracellular] + (9E)-octadecenoylcarnitine [extracellular] | several | 3.1.1.4 | - | - Closed in the default model.
Transport of Elaidic Carnitine | (9E)-octadecenoylcarnitine [extracellular] => (9E)-octadecenoylcarnitine [cytosol] | several | - | - | - Closed in the default model.
Transport of Elaidic Carnitine by Diffusion | (9E)-octadecenoylcarnitine [cytosol] => (9E)-octadecenoylcarnitine [extracellular] | several | - | - | - Closed in the default model.
Transport of Tetradecanoyl Carnitine, Sodium Symport | Na+ [cytosol] + tetradecenoylcarnitine(5) [cytosol] <=> Na+ [extracellular] + tetradecenoylcarnitine(5) [extracellular] | several | 3.1.1.4 | - | -
Transport of Tetradecanoyl Carnitine | tetradecenoylcarnitine(5) [extracellular] => tetradecenoylcarnitine(5) [cytosol] | several | - | - | - Closed in the default model.
Transport of 12-Hydroperoxyeicosa-5, 8, 10, 14-Tetraenoate, by FATP | 12(S)-HPETE [cytosol] + ATP [cytosol] + H2O [cytosol] => 12(S)-HPETE [extracellular] + ADP [cytosol] + H+ [cytosol] + Pi [cytosol] | several | 3.1.1.4 | - | 9831619, 5555776, 23104810
Transport of 12-Hydroperoxyeicosa-5, 8, 10, 14-Tetraenoate, by Diffusion | 12(S)-HPETE [extracellular] => 12(S)-HPETE [cytosol] | several | - | - | 17494091, 17164132, 8593700 Closed in the default model.
Transport of 15(S)-HPETE, Active Transport | 15(S)-HPETE [cytosol] + ATP [cytosol] + H2O [cytosol] => ADP [cytosol] + H+ [cytosol] + Pi [cytosol] + 15(S)-HPETE [extracellular] | several | 3.1.1.4 | - | 23104810
Transport of 15(S)-HPETE, Diffusion | 15(S)-HPETE [extracellular] => 15(S)-HPETE [cytosol] | several | - | - | 17494091, 17164132, 8593700 Closed in the default model.
Transport of 5-Amino-4-Oxopentanoate, Proton Symport | 5-aminolevulinate [cytosol] + 2 H+ [cytosol] <=> 2 H+ [extracellular] + 5-aminolevulinate [extracellular] | several | 3.1.1.4 | - | 11752223
5-Aminolevulinate Transport in via Proton Symport | H+ [extracellular] + 5-aminolevulinate [extracellular] => 5-aminolevulinate [cytosol] + H+ [cytosol] | several | - | - | 21749716 Closed in the default model.
Transport of 11, 12-EET, FATP | 11,12-EET [cytosol] + ATP [cytosol] + H2O [cytosol] => ADP [cytosol] + H+ [cytosol] + Pi [cytosol] + 11,12-EET [extracellular] | several | - | - | 23104810
Transport of 11, 12-EET, Diffusion | 11,12-EET [extracellular] => 11,12-EET [cytosol] | several | - | - | 17494091, 17164132, 8593700 Closed in the default model.
Transport of 14, 15-EET, Active Transport | 14,15-EET [cytosol] + ATP [cytosol] + H2O [cytosol] => ADP [cytosol] + H+ [cytosol] + Pi [cytosol] + 14,15-EET [extracellular] | several | - | - | 9831619, 5555776, 23104810
Transport of 14, 15-EET, Diffusion | 14,15-EET [extracellular] => 14,15-EET [cytosol] | several | - | - | 17494091, 17164132, 8593700 Closed in the default model.
Transport of 12S-HHT, FATP | 12(S)-HHT [cytosol] + ATP [cytosol] + H2O [cytosol] => ADP [cytosol] + H+ [cytosol] + Pi [cytosol] + 12(S)-HHT [extracellular] | several | - | - | 24653705, 9831619, 5555776, 23104810
Transport of 12S-HHT by Diffusion | 12(S)-HHT [extracellular] => 12(S)-HHT [cytosol] | several | - | - | 17494091, 17164132, 8593700 Closed in the default model.
Transport of 15-Hydroxy- (8Z, 11Z, 13E)-Eicosatrienoate, Active Transport | 15(S)-HETrE [cytosol] + ATP [cytosol] + H2O [cytosol] => ADP [cytosol] + H+ [cytosol] + Pi [cytosol] + 15(S)-HETrE [extracellular] | several | - | - | 24653705, 9831619, 5555776, 23104810
Transport of 15-Hydroxy- (8Z, 11Z, 13E)-Eicosatrienoate, Active | ATP [cytosol] + H2O [cytosol] + 15(S)-HETrE [extracellular] => 15(S)-HETrE [cytosol] + ADP [cytosol] + H+ [cytosol] + Pi [cytosol] | several | - | SLC27A5 or SLC27A6 or SLC27A1 or SLC27A2 or SLC27A3 or SLC27A4 | 16868315, 17901542, 16357361, 17495600 Closed in the default model.

Subsystem: Transport reactions